SRR9205621.asm1 (Gibbons-Lab/2021_microbiome_course_data): Glyoxylate and dicarboxylate metabolism
Organism: an organism or community that the file does not name
3 reactions and 4 genes.
The model file names no subsystems; reactions are grouped by the subsystem or pathway that their identifiers have in BiGG, VMH, KEGG or MetaCyc, so a group may be only a fragment of its pathway.

- 4 Hydroxy 2 oxoglutarate <=> Glyoxylate + Pyruvate in the cytosol. 2-dehydro-3-deoxy-phosphogluconate aldolase (EC 4.1.3.16, 4.1.3.42), encoded by k141_38_101 and k141_38_39. Rhea 18169, 18170; KEGG R00470; MetaNetX MNXR97219.
- Glyoxylate + H2O + NAD+ => 2 H+ + NADH + Oxalate in the cytosol. Glyoxylate oxidase, encoded by k141_19_256. MetaNetX MNXR100304.
- (R)-3-Hydroxybutyryl-CoA <=> Crotonoyl-CoA + H2O in the cytosol. (3R)-3-Hydroxybutanoyl-CoA hydro-lyase (EC 4.2.1.55), encoded by k141_77_30. MetaNetX MNXR94890.

Genes: k141_38_101, k141_38_39, k141_19_256, k141_77_30